De Novo Triacylglycerol Biosynthesis TG(10:0/21:0/i-12:0) (SMP0105019, PW106060)

Organism: Rattus norvegicus
Category: Metabolic

Summary
A triglyceride (TG, triacylglycerol, TAG, or triacylglyceride) is an ester derived from glycerol and three fatty acids. Triglycerides are the main constituents of body fat in humans and other animals, as well as vegetable fat. They are also present in the blood to enable the bidirectional transference of adipose fat and blood glucose from the liver, and are a major component of human skin oils (Wikipedia). De novo biosynthesis of triglycerides is also known as the phosphatidic acid pathway, and it is mainly associated with the liver and adipose tissue. All membrane-localized enzymes are coloured dark green in the image. First, dihydroxyacetone phosphate (or glycerone phosphate) from glycolysis is used by the cytosolic enzyme glycerol-3-phosphate dehydrogenase [NAD(+)] to synthesize sn-glycerol 3-phosphate. Second, the mitochondrial outer membrane enzyme glycerol-3-phosphate acyltransferase esterifies an acyl-group to the sn-1 position of sn-glycerol 3-phosphate to form 1-acyl-sn-glycerol 3-phosphate (lysophosphatidic acid or LPA). The next three steps are localized to the endoplasmic reticulum membrane. The enzyme 1-acyl-sn-glycerol-3-phosphate acyltransferase converts LPA into phosphatidic acid (1,2-diacyl-sn-glycerol 3-phosphate) by esterifying an acyl-group to the sn-2 position of the glycerol backbone. Next, magnesium-dependent phosphatidate phosphatase catalyzes the conversion of phosphatidic acid into diacylglycerol. Last, the enzyme diacylglycerol O-acyltransferase synthesizes triacylglycerol from diacylglycerol and a fatty acyl-CoA.

Reactions
1. NADH + Dihydroxyacetone phosphate + Hydrogen Ion => NAD + Glycerol 3-phosphate; catalysed by Glycerol-3-phosphate dehydrogenase [NAD(+)], cytoplasmic (Gpd1l)
2. Decanoyl-CoA + Glycerol 3-phosphate => Coenzyme A + LPA(10:0/0:0); catalysed by Glycerol-3-phosphate acyltransferase 2, mitochondrial (Gpat2)
3. Transport: LPA(10:0/0:0) [Mitochondrial Outer Membrane] => LPA(10:0/0:0) [Endoplasmic Reticulum Membrane]
4. Heneicosanoyl-CoA + LPA(10:0/0:0) => Coenzyme A + PA(10:0/21:0); catalysed by 1-acylglycerol-3-phosphate O-acyltransferase 1
5. Water + PA(10:0/21:0) => DG(10:0/21:0/0:0) + Phosphate; catalysed by Lipin 2
6. DG(10:0/21:0/0:0) + Isododecanoyl-CoA => Coenzyme A + TG(10:0/21:0/i-12:0); catalysed by Diacylglycerol O-acyltransferase (Dgat1)

Linked pathways
Glycolysis via Dihydroxyacetone phosphate

Proteins
Glycerol-3-phosphate dehydrogenase [NAD(+)] (Gpd1l, D3ZAP9); Glycerol-3-phosphate acyltransferase 2, mitochondrial (Gpat2, D3ZI76); 1-acylglycerol-3-phosphate O-acyltransferase 1; Lipin 2; Diacylglycerol O-acyltransferase 1 (Dgat1, Q9ERM3)

Metabolites
Coenzyme A; DG(10:0/21:0/0:0); Decanoyl-CoA; Dihydroxyacetone phosphate; Glycerol 3-phosphate; Heneicosanoyl-CoA; Hydrogen Ion; Isododecanoyl-CoA; LPA(10:0/0:0); NAD; NADH; PA(10:0/21:0); Phosphate; TG(10:0/21:0/i-12:0); Water